HEPARAN SULFATE DEGRADATION in an organism or community that the file does not name
Subsystem of Reduced_model_CF_ZeLa_P4_Bio145 (LewisLabUCSD/iCHO3K), a genome-scale metabolic model of an organism or community that the file does not name. It holds 27 reactions and 8 genes.

reaction | equation | compartment | EC | gene rule | PMID
heparan sulfate proteoglycan protease, lysosome (endosome) | h2o + heparan sulfate proteoglycan => protein-linked serine residue (glycosaminoglycan attachment site) + heparan sulfate, free chain | lysosome | - | - | -
N-acetylglucosamine-6-sulfatase, lysosomal | h2o + heparan sulfate, free chain <=> H+ + sulfate + heparan sulfate, degradation product 1 | lysosome | - | Gns | -
heparan-N-sulfatase, lysosomal | h2o + heparan sulfate, degradation product 1 => H+ + sulfate + heparan sulfate, degradation product 2 | lysosome | - | Sgsh | -
heparan-glucosaminide N-acetyltransferase, lysosomal | acetyl-coa [cytosol] + heparan sulfate, degradation product 2 [lysosome] => CoA [cytosol] + H+ [lysosome] + heparan sulfate, degradation product 3 [lysosome] | several | - | Hgsnat | -
alpha-N-acetylglucosaminidase, lysosomal | h2o + heparan sulfate, degradation product 3 => n-acetyl-d-glucosamine + heparan sulfate, degradation product 4 | lysosome | - | Naglu | -
alpha-L-iduronidase, lysosomal | h2o + heparan sulfate, degradation product 4 => l-iduronate + heparan sulfate, degradation product 5 | lysosome | - | Idua | -
N-acetylglucosamine-6-sulfatase, lysosomal | h2o + heparan sulfate, degradation product 5 <=> H+ + sulfate + heparan sulfate, degradation product 6 | lysosome | - | Gns | -
heparan-N-sulfatase, lysosomal | h2o + heparan sulfate, degradation product 6 => H+ + sulfate + heparan sulfate, degradation product 7 | lysosome | - | Sgsh | -
heparan-glucosaminide N-acetyltransferase, lysosomal | acetyl-coa [cytosol] + heparan sulfate, degradation product 7 [lysosome] => CoA [cytosol] + H+ [lysosome] + heparan sulfate, degradation product 8 [lysosome] | several | - | Hgsnat | -
alpha-N-acetylglucosaminidase, lysosomal | h2o + heparan sulfate, degradation product 8 => n-acetyl-d-glucosamine + heparan sulfate, degradation product 9 | lysosome | - | Naglu | -
beta-glucuronidase, lysosomal | h2o + heparan sulfate, degradation product 9 => d-glucuronate + heparan sulfate, degradation product 10 | lysosome | - | Hpse or Gusb | -
N-acetylglucosamine-3-sulfatase, lysosomal | h2o + heparan sulfate, degradation product 10 <=> H+ + sulfate + heparan sulfate, degradation product 11 | lysosome | - | - | -
N-acetylglucosamine-6-sulfatase, lysosomal | h2o + heparan sulfate, degradation product 11 <=> H+ + sulfate + heparan sulfate, degradation product 12 | lysosome | - | Gns | -
heparan-N-sulfatase, lysosomal | h2o + heparan sulfate, degradation product 12 => H+ + sulfate + heparan sulfate, degradation product 13 | lysosome | - | Sgsh | -
heparan-glucosaminide N-acetyltransferase, lysosomal | acetyl-coa [cytosol] + heparan sulfate, degradation product 13 [lysosome] => CoA [cytosol] + H+ [lysosome] + heparan sulfate, degradation product 14 [lysosome] | several | - | Hgsnat | -
alpha-N-acetylglucosaminidase, lysosomal | h2o + heparan sulfate, degradation product 14 => n-acetyl-d-glucosamine + heparan sulfate, degradation product 15 | lysosome | - | Naglu | -
iduronate-2-sulfatase, lysosomal | h2o + heparan sulfate, degradation product 15 => H+ + sulfate + heparan sulfate, degradation product 16 | lysosome | - | Ids | -
alpha-L-iduronidase, lysosomal | h2o + heparan sulfate, degradation product 16 => l-iduronate + heparan sulfate, degradation product 17 | lysosome | - | Idua | -
N-acetylglucosamine-3-sulfatase, lysosomal | h2o + heparan sulfate, degradation product 17 <=> H+ + sulfate + heparan sulfate, degradation product 18 | lysosome | - | - | -
heparan-N-sulfatase, lysosomal | h2o + heparan sulfate, degradation product 18 => H+ + sulfate + heparan sulfate, degradation product 19 | lysosome | - | Sgsh | -
heparan-glucosaminide N-acetyltransferase, lysosomal | acetyl-coa [cytosol] + heparan sulfate, degradation product 19 [lysosome] => CoA [cytosol] + H+ [lysosome] + heparan sulfate, degradation product 20 [lysosome] | several | - | Hgsnat | -
alpha-N-acetylglucosaminidase, lysosomal | h2o + heparan sulfate, degradation product 20 => n-acetyl-d-glucosamine + heparan sulfate, degradation product 21 | lysosome | - | Naglu | -
iduronate-2-sulfatase, lysosomal | h2o + heparan sulfate, degradation product 21 => H+ + sulfate + heparan sulfate, degradation product 22 | lysosome | - | Ids | -
alpha-L-iduronidase, lysosomal | h2o + heparan sulfate, degradation product 22 => l-iduronate + heparan sulfate, degradation product 23 | lysosome | - | Idua | -
N-acetylglucosamine-3-sulfatase, lysosomal | h2o + heparan sulfate, degradation product 23 <=> H+ + sulfate + heparan sulfate, degradation product 24 | lysosome | - | - | -
alpha-N-acetylglucosaminidase, lysosomal | h2o + heparan sulfate, degradation product 24 => n-acetyl-d-glucosamine + heparan sulfate, degradation product 25 | lysosome | - | Naglu | -
degradation of proteoglycan linkage region, lysosomal | 3 h2o + heparan sulfate, degradation product 25 => 2 d-galactose + d-glucuronate + aldehydo-d-xylose | lysosome | - | - | -

Genes: Hpse, Gusb, Naglu, Sgsh, Hgsnat, Idua, Ids, Gns